Exchange reaction in Saccharomyces cerevisiae S288C
Subsystem of The Consensus Genome-Scale Metabolic Model of Yeast (hongzhonglu/digital_cell_course), a genome-scale metabolic model of Saccharomyces cerevisiae S288C. It holds 273 reactions.

Boundary reactions, extracellular, leaves the system: (1->3)-beta-D-glucan; (R)-carnitine; (R)-lactate; (R)-mevalonate; (R)-pantothenate; (R,R)-2,3-butanediol; (S)-3-methyl-2-oxopentanoate; (S)-lactate; (S)-malate; 1-(sn-glycero-3-phospho)-1D-myo-inositol; 1-acylglycerophosphocholine; 2'-deoxyadenosine; 2'-deoxyguanosine; 2'-deoxyinosine; 2'-deoxyuridine; 2-isopropylmalate; 2-methylbutanal; 2-methylbutanol; 2-methylbutyl acetate; 2-oxoglutarate; 2-phenylethanol; 3-methylbutanal; 4-aminobenzoate; 5-aminolevulinate; 5-formyltetrahydrofolic acid; 7,8-diaminononanoate; 8-amino-7-oxononanoate; 9H-xanthine; acetaldehyde; acetate; adenine; adenosine 3',5'-bismonophosphate; adenosine; allantoate; allantoin; trehalose; alpha-D-glucosamine 6-phosphate; biotin; carbon dioxide; choline; citrate; cytidine; cytosine; D-arabinose; D-fructose; D-galactose; D-galacturonate; D-glucitol; D-mannose; D-ribose; D-xylose; decanoate; deoxycytidine; dTTP; episterol; ergosterol; ethanol; ethanolamine; ethyl acetate; fecosterol; FMN; folate; formate; fumarate; gamma-aminobutyrate; glutathione disulfide; glutathione; glycerol; L-glycine; glycolaldehyde; glyoxylate; guanine; guanosine; hexadecanal; hypoxanthine; indol-3-ylacetaldehyde; inosine; isoamyl acetate; isoamylol; isobutanol; isobutyl acetate; isobutyraldehyde; L-alanine; L-arabinitol; L-arabinose; L-arginine; L-asparagine; L-aspartate; L-cysteine; L-glucitol; L-glutamate; L-glutamine; L-histidine; L-homoserine; L-isoleucine; L-leucine; L-lysine; L-methionine; L-phenylalanine; L-proline; L-serine; L-sorbose; L-threonine; L-tryptophan; L-tyrosine; L-valine; lanosterol; laurate; maltose; myo-inositol; N,N'-diformyldityrosine; nicotinate; NMN; octanoate; ornithine; oxaloacetate; palmitate; palmitoleate; pectin; phenethyl acetate; phenylacetaldehyde; putrescine; pyridoxine; pyruvate; riboflavin; S-adenosyl-L-methionine; S-methyl-L-methionine; sn-glycero-3-phosphocholine; spermidine; spermine; stearate; succinate; sucrose; sulphite; taurine; TDP; thiamine; TMP; thymidine; tryptophol; uracil; urea; uridine; xanthosine; xylitol; zymosterol; 14-demethyllanosterol; ergosta-5,7,22,24(28)-tetraen-3beta-ol; butyrate; hexanoate.
Boundary reactions, extracellular, leaves the system: oleate; myristate; raffinose; melibiose; cysteamine; methanol; Ala-Gly; 3-oxalomalate(3-); 6-O-alpha-D-glucopyranosyl-D-fructofuranose; 5-dehydro-D-gluconate; D-tagatose; turanose; D-glucose 6-phosphate; alpha-maltotriose; D-glucose 1-phosphate; methyl alpha-D-glucopyranoside; D-Glucosamine; glycerone; Ala-Gln; Ala-Leu; Gly-Gln; Ala-His; Gly-Asn; Ala-Glu; Gly-Met; Ala-Asp; Gly-Glu; Ala-Thr; Met-Ala; L-citrulline; 2-aminobutanoate; choline phosphate; glycerol 1-phosphate; 2-phospho-D-glyceric acid; GMP; 3-phospho-serine; O-phosphonatooxy-D-serine(2-); diphosphate; triphosphate; phosphoenolpyruvate; N(omega)-phospho-L-arginine; carbamoyl phosphate; O-phosphoethanolamine; cysteamine S-phosphate; guanosine 2'-monophosphate; glycerol 2-phosphate(2-); 3'-GMP; 2-phosphoglycolate; 6-phospho-D-gluconate; D-mannose 6-phosphate; 2',3'-cyclic GMP; O(4)-phospho-L-tyrosine; O-phospho-L-threonine; 3-phosphonato-D-glycerate(3-); adenosine 2'-phosphate; 3'-AMP; 2',3'-cyclic AMP; D-mannose 1-phosphate; AMP; N(alpha)-acetyl-L-methionine; L-Methionine S-oxide; 3-sulfino-L-alanine; N-acetyl-L-cysteine; L-cysteate; 2-hydroxyethane-1-sulfonate; acetoacetate; N-acetyl-L-glutamate; UMP; CMP; thymidine 5'-monophosphate; thymidine 3'-monophosphate; cytidine 2'-phosphate; uridine 2'-phosphate; 3'-UMP; 2',3'-cyclic CMP; 2',3'-cyclic UMP; ethyl hexanoate; ethyl octanoate; ethyl butanoate; hexyl acetate; ethyl decanoate; propanal; propanol; methional; methionol; (4-hydroxyphenyl)acetaldehyde; tyrosol; tyrosyl acetate; methionyl acetate; propyl acetate; ethyl propionate; hydrogen sulfide; alkanesulfonate; taurocholate; ethyl (2S)-lactate; ethyl (2R)-lactate; diethyl succinate; monoethyl succinate; ethyl benzoate; ethyl pyruvate; benzyl acetate; ethyl isobutyrate; ethyl 2-methylbutyrate.
Boundary reactions, extracellular, both ways: ammonium; D-glucose; H+; iron(2+); oxygen; phosphate; potassium; sodium; sulphate; H2O; chloride; Cu2(+); Mn(2+); Zn(2+); Mg(2+); Ca(2+).
Boundary reactions, extracellular, closed by default: bicarbonate.
Boundary reactions, cytoplasm, leaves the system: biomass.
Boundary reactions, cytoplasm, closed by default: lipid backbone; lipid chain.